One subsystem of AGORA2 Escherichia coli P0301867 5, a genome-scale metabolic model of Escherichia coli P0301867 5, version 2.01: 11 reactions and 19 genes.

1. glutamate racemase, EC 5.1.1.3
   D-Glutamate ⇌ L-glutamate  (cytosol)
   Genes: 1116069.3.133.peg or 1116069.3.4768.peg

2. 4-aminobutyrate transaminase, EC 2.6.1.19
   4-Aminobutanoate + 2-Oxoglutarate ⇌ L-glutamate + Succinic semialdehyde  (cytosol)
   Genes: ECP03018675_RS16100 or ECP03018675_RS09280

3. L-Alanine Transaminase, EC 2.6.1.2
   2-Oxoglutarate + L-alanine ⇌ L-glutamate + Pyruvate  (cytosol)
   Genes: 1116069.3.2851.peg

4. Glutamine Synthetase, EC 6.3.1.2
   ATP + L-glutamate + Ammonium → ADP + L-glutamine + H+ + phosphate  (cytosol)
   Genes: 1116069.3.4617_18.peg

5. glutaminase, EC 1.4.1.13, 1.4.7.1, 3.5.1.2, 3.5.1.38, 4.3.3.6, 6.3.4.2, 6.3.5.2, 6.3.5.4, 6.3.5.5
   L-glutamine + H2O → L-glutamate + Ammonium  (cytosol)
   Genes: 1116069.3.2022.peg or 1116069.3.883.peg

6. Glutamate Decarboxylase, EC 4.1.1.15
   L-glutamate + H+ → 4-Aminobutanoate + CO2  (cytosol)
   Genes: ECP03018675_RS21155

7. glutamate dehydrogenase (NADP), EC 1.4.1.4
   L-glutamate + H2O + NADP+ ⇌ 2-Oxoglutarate + H+ + NADPH + Ammonium  (cytosol)
   Genes: 1116069.3.2252_8.peg

8. L-Glutamate:NADP+ oxidoreductase (transaminating), EC 1.4.1.13
   2 L-glutamate + NADP+ ⇌ 2-Oxoglutarate + L-glutamine + H+ + NADPH  (cytosol)
   Genes: (ECP03018675_RS19560 or ECP03018675_RS00630) and (ECP03018675_RS15955 or ECP03018675_RS19565)

9. glutamate synthase (NADH2), EC 1.4.1.13
   2-Oxoglutarate + L-glutamine + H+ + NADH → 2 L-glutamate + NAD+  (cytosol)
   Genes: 1116069.3.3009_2.peg or 1116069.3.3438_2.peg or 1116069.3.3902_1.peg or 1116069.3.3903_2.peg

10. 1-pyrroline-5-carboxylate dehydrogenase, EC 1.5.1.12
   1-Pyrroline-5-carboxylate + 2 H2O + NAD+ → L-glutamate + H+ + NADH  (cytosol)
   Genes: ECP03018675_RS07430

11. 1-pyrroline-5-carboxylate dehydrogenase, EC 1.5.1.12
   L-Glutamate 5-semialdehyde + H2O + NAD+ → L-glutamate + 2 H+ + NADH  (cytosol)
   Genes: ECP03018675_RS07430

Subsystem: Glutamate metabolism